Pathway: Metabolic pathways - Endomicrobium proavitum (part 1 of 4)
KEGG pathway epo01100
Organism: Endomicrobium proavitum (Prokaryotes > Bacteria > Elusimicrobiota > Endomicrobium)
Projected from a reference pathway through KEGG orthologs, so not all of it need apply to this organism.
Class: Pathway map

Valine/isoleucine biosynthesis, pyruvate => valine / 2-oxobutanoate => isoleucine (module M00019, complete in this genome):
Step 1: Pyruvate <=> (S)-2-Acetolactate. (S)-2-Acetolactate + CO2 <=> 2 Pyruvate (R00226, EC 2.2.1.6). Catalysed by acetolactate synthase I/II/III large subunit: ilvB (Epro_1170); acetolactate synthase I/III small subunit: ilvH (Epro_1171).
Step 2: (S)-2-Acetolactate <=> 3-Hydroxy-3-methyl-2-oxobutanoic acid (R05071, EC 1.1.1.86). Catalysed by ketol-acid reductoisomerase: ilvC (Epro_1173).
Step 3: 3-Hydroxy-3-methyl-2-oxobutanoic acid => (R)-2,3-Dihydroxy-3-methylbutanoate. (R)-2,3-Dihydroxy-3-methylbutanoate + NADP+ <=> 3-Hydroxy-3-methyl-2-oxobutanoic acid + NADPH + H+ (R04440, EC 1.1.1.86). Catalysed by ketol-acid reductoisomerase: ilvC.
  Alternative to steps 2-3: (S)-2-Acetolactate => (R)-2,3-Dihydroxy-3-methylbutanoate. (R)-2,3-Dihydroxy-3-methylbutanoate + NADP+ <=> (S)-2-Acetolactate + NADPH + H+ (R04439, EC 1.1.1.86). Catalysed by ketol-acid reductoisomerase: ilvC.
Step 4: (R)-2,3-Dihydroxy-3-methylbutanoate <=> 3-Methyl-2-oxobutanoic acid. (R)-2,3-Dihydroxy-3-methylbutanoate <=> 3-Methyl-2-oxobutanoic acid + H2O (R04441, EC 4.2.1.9). Catalysed by dihydroxy-acid dehydratase: ilvD (Epro_1168).
Step 5: 3-Methyl-2-oxobutanoic acid <=> L-Valine. L-Valine + 2-Oxoglutarate <=> 3-Methyl-2-oxobutanoic acid + L-Glutamate (R01214, EC 2.6.1.42). Catalysed by branched-chain amino acid aminotransferase: ilvE (Epro_0445).
Step 6: New starting compound: 2-Oxobutanoate <=> (S)-2-Aceto-2-hydroxybutanoate. Pyruvate + 2-Oxobutanoate <=> (S)-2-Aceto-2-hydroxybutanoate + CO2 (R08648, EC 2.2.1.6). Catalysed by acetolactate synthase I/II/III large subunit: ilvB; acetolactate synthase I/III small subunit: ilvH.
Step 7: (S)-2-Aceto-2-hydroxybutanoate <=> (R)-3-Hydroxy-3-methyl-2-oxopentanoate (R05069, EC 1.1.1.86). Catalysed by ketol-acid reductoisomerase: ilvC.
Step 8: (R)-3-Hydroxy-3-methyl-2-oxopentanoate => (R)-2,3-Dihydroxy-3-methylpentanoate. (R)-2,3-Dihydroxy-3-methylpentanoate + NADP+ <=> (R)-3-Hydroxy-3-methyl-2-oxopentanoate + NADPH + H+ (R05068, EC 1.1.1.86). Catalysed by ketol-acid reductoisomerase: ilvC.
Step 9: (R)-2,3-Dihydroxy-3-methylpentanoate <=> (S)-3-Methyl-2-oxopentanoic acid. (R)-2,3-Dihydroxy-3-methylpentanoate <=> (S)-3-Methyl-2-oxopentanoic acid + H2O (R05070, EC 4.2.1.9). Catalysed by dihydroxy-acid dehydratase: ilvD.
Step 10: (S)-3-Methyl-2-oxopentanoic acid <=> L-Isoleucine. L-Isoleucine + 2-Oxoglutarate <=> (S)-3-Methyl-2-oxopentanoic acid + L-Glutamate (R02199, EC 2.6.1.42). Catalysed by branched-chain amino acid aminotransferase: ilvE.

Lysine biosynthesis, DAP aminotransferase pathway, aspartate => lysine (module M00527, complete in this genome):
Step 1: L-Aspartate <=> 4-Phospho-L-aspartate. ATP + L-Aspartate <=> ADP + 4-Phospho-L-aspartate (R00480, EC 2.7.2.4). Catalysed by aspartate kinase: ask (Epro_1166).
Step 2: 4-Phospho-L-aspartate <=> L-Aspartate 4-semialdehyde. L-Aspartate 4-semialdehyde + Orthophosphate + NADP+ <=> 4-Phospho-L-aspartate + NADPH + H+ (R02291, EC 1.2.1.11). Catalysed by aspartate-semialdehyde dehydrogenase: asd (Epro_0506).
Step 3: L-Aspartate 4-semialdehyde <=> (2S,4S)-4-Hydroxy-2,3,4,5-tetrahydrodipicolinate. L-Aspartate 4-semialdehyde + Pyruvate <=> (2S,4S)-4-Hydroxy-2,3,4,5-tetrahydrodipicolinate + H2O (R10147, EC 4.3.3.7). Catalysed by 4-hydroxy-tetrahydrodipicolinate synthase: dapA (Epro_0761).
Step 4: (2S,4S)-4-Hydroxy-2,3,4,5-tetrahydrodipicolinate <=> 2,3,4,5-Tetrahydrodipicolinate. 2,3,4,5-Tetrahydrodipicolinate + NAD+ + H2O <=> (2S,4S)-4-Hydroxy-2,3,4,5-tetrahydrodipicolinate + NADH + H+ (R04198, EC 1.17.1.8). Catalysed by 4-hydroxy-tetrahydrodipicolinate reductase: dapB (Epro_0755). Alternatively: 2,3,4,5-Tetrahydrodipicolinate + NADP+ + H2O <=> (2S,4S)-4-Hydroxy-2,3,4,5-tetrahydrodipicolinate + NADPH + H+ (R04199, EC 1.17.1.8). Catalysed by 4-hydroxy-tetrahydrodipicolinate reductase: dapB.
Step 5: 2,3,4,5-Tetrahydrodipicolinate <=> LL-2,6-Diaminoheptanedioate. LL-2,6-Diaminoheptanedioate + 2-Oxoglutarate <=> 2,3,4,5-Tetrahydrodipicolinate + L-Glutamate + H2O (R07613, EC 2.6.1.83). Catalysed by LL-diaminopimelate aminotransferase: dapL (Epro_0753), yfdZ (Epro_1058).
Step 6: LL-2,6-Diaminoheptanedioate <=> meso-2,6-Diaminoheptanedioate (R02735, EC 5.1.1.7). Catalysed by diaminopimelate epimerase: dapF (Epro_0762).
Step 7: meso-2,6-Diaminoheptanedioate <=> L-Lysine. meso-2,6-Diaminoheptanedioate <=> L-Lysine + CO2 (R00451, EC 4.1.1.20). Catalysed by diaminopimelate decarboxylase: lysA (Epro_0763).

PreQ1 biosynthesis, GTP => 7-Aminomethyl-7-deazaguanine (module M00988, complete in this genome):
Step 1: GTP <=> Formamidopyrimidine nucleoside triphosphate. GTP + H2O <=> Formamidopyrimidine nucleoside triphosphate (R00428, EC 3.5.4.16). Catalysed by GTP cyclohydrolase IA: folE (Epro_0867).
Step 2: Formamidopyrimidine nucleoside triphosphate <=> 2,5-Diaminopyrimidine nucleoside triphosphate. Formamidopyrimidine nucleoside triphosphate + H2O <=> 2,5-Diaminopyrimidine nucleoside triphosphate + Formate (R05046, EC 3.5.4.16). Catalysed by GTP cyclohydrolase IA: folE.
Step 3: 2,5-Diaminopyrimidine nucleoside triphosphate <=> 2,5-Diamino-6-(5'-triphosphoryl-3',4'-trihydroxy-2'-oxopentyl)-amino-4-oxopyrimidine (R05048, EC 3.5.4.16). Catalysed by GTP cyclohydrolase IA: folE.
Step 4: 2,5-Diamino-6-(5'-triphosphoryl-3',4'-trihydroxy-2'-oxopentyl)-amino-4-oxopyrimidine <=> 7,8-Dihydroneopterin 3'-triphosphate. 7,8-Dihydroneopterin 3'-triphosphate + H2O <=> 2,5-Diamino-6-(5'-triphosphoryl-3',4'-trihydroxy-2'-oxopentyl)-amino-4-oxopyrimidine (R04639, EC 3.5.4.16). Catalysed by GTP cyclohydrolase IA: folE.
Step 5: 7,8-Dihydroneopterin 3'-triphosphate <=> 6-Carboxy-5,6,7,8-tetrahydropterin. 7,8-Dihydroneopterin 3'-triphosphate + H2O <=> 6-Carboxy-5,6,7,8-tetrahydropterin + Acetaldehyde + Triphosphate (R09959, EC 4.1.2.50). Catalysed by 6-pyruvoyltetrahydropterin/6-carboxytetrahydropterin synthase: ptpS (Epro_0005).
Step 6: 6-Carboxy-5,6,7,8-tetrahydropterin <=> 7-Carboxy-7-carbaguanine. 6-Carboxy-5,6,7,8-tetrahydropterin <=> 7-Carboxy-7-carbaguanine + Ammonia (R10002, EC 4.3.99.3). Catalysed by 7-carboxy-7-deazaguanine synthase: Epro_0003.
Step 7: 7-Carboxy-7-carbaguanine <=> 7-Cyano-7-carbaguanine. 2 ATP + Ammonia + 7-Carboxy-7-carbaguanine <=> 2 AMP + 2 Diphosphate + 7-Cyano-7-carbaguanine (R09978, EC 6.3.4.20). Catalysed by 7-cyano-7-deazaguanine synthase: queC (Epro_0004).
Step 8: 7-Cyano-7-carbaguanine <=> 7-Aminomethyl-7-carbaguanine. 7-Aminomethyl-7-carbaguanine + 2 NADP+ <=> 7-Cyano-7-carbaguanine + 2 NADPH + 2 H+ (R07605, EC 1.7.1.13). Catalysed by 7-cyano-7-deazaguanine reductase: queF (Epro_0929).

Shikimate pathway, phosphoenolpyruvate + erythrose-4P => chorismate (module M00022, complete in this genome):
Step 1: Phosphoenolpyruvate + D-Erythrose 4-phosphate <=> 2-Dehydro-3-deoxy-D-arabino-heptonate 7-phosphate. Phosphoenolpyruvate + D-Erythrose 4-phosphate + H2O <=> 2-Dehydro-3-deoxy-D-arabino-heptonate 7-phosphate + Orthophosphate (R01826, EC 2.5.1.54). Catalysed by 3-deoxy-7-phosphoheptulonate synthase: aroF (Epro_1272).
Step 2: 2-Dehydro-3-deoxy-D-arabino-heptonate 7-phosphate <=> 3-Dehydroquinate. 2-Dehydro-3-deoxy-D-arabino-heptonate 7-phosphate <=> 3-Dehydroquinate + Orthophosphate (R03083, EC 4.2.3.4). Catalysed by 3-dehydroquinate synthase: aroB (Epro_1154).
Step 3: 3-Dehydroquinate <=> 3-Dehydroshikimate. 3-Dehydroquinate <=> 3-Dehydroshikimate + H2O (R03084, EC 4.2.1.10). Catalysed by 3-dehydroquinate dehydratase II: aroQ (Epro_1155).
Step 4: 3-Dehydroshikimate <=> Shikimate. Shikimate + NADP+ <=> 3-Dehydroshikimate + NADPH + H+ (R02413, EC 1.1.1.25). Catalysed by shikimate dehydrogenase: aroE (Epro_1227).
Step 5: Shikimate <=> Shikimate 3-phosphate. ATP + Shikimate <=> ADP + Shikimate 3-phosphate (R02412, EC 2.7.1.71). Catalysed by shikimate kinase: aroK (Epro_0023).
Step 6: Shikimate 3-phosphate <=> 5-O-(1-Carboxyvinyl)-3-phosphoshikimate. Phosphoenolpyruvate + Shikimate 3-phosphate <=> Orthophosphate + 5-O-(1-Carboxyvinyl)-3-phosphoshikimate (R03460, EC 2.5.1.19). Catalysed by 3-phosphoshikimate 1-carboxyvinyltransferase: aroA (Epro_1274).
Step 7: 5-O-(1-Carboxyvinyl)-3-phosphoshikimate <=> Chorismate. 5-O-(1-Carboxyvinyl)-3-phosphoshikimate <=> Chorismate + Orthophosphate (R01714, EC 4.2.3.5). Catalysed by chorismate synthase: aroC (Epro_0022).

UDP-MurNAc biosynthesis, Fru-6P => UDP-MurNAc (module M00995, complete in this genome):
Step 1: D-Fructose 6-phosphate <=> D-Glucosamine 6-phosphate. L-Glutamine + D-Fructose 6-phosphate <=> L-Glutamate + D-Glucosamine 6-phosphate (R00768, EC 2.6.1.16). Catalysed by glutamine---fructose-6-phosphate transaminase (isomerizing): glmS (Epro_0862).
Step 2: D-Glucosamine 6-phosphate <=> alpha-D-Glucosamine 1-phosphate. alpha-D-Glucosamine 1-phosphate <=> D-Glucosamine 6-phosphate (R02060, EC 5.4.2.10). Catalysed by phosphoglucosamine mutase: glmM (Epro_0864).
Step 3: alpha-D-Glucosamine 1-phosphate <=> N-Acetyl-alpha-D-glucosamine 1-phosphate. Acetyl-CoA + alpha-D-Glucosamine 1-phosphate <=> CoA + N-Acetyl-alpha-D-glucosamine 1-phosphate (R05332, EC 2.3.1.157). Catalysed by bifunctional UDP-N-acetylglucosamine pyrophosphorylase / glucosamine-1-phosphate N-acetyltransferase: glmU (Epro_1211).
Step 4: N-Acetyl-alpha-D-glucosamine 1-phosphate <=> UDP-N-acetyl-alpha-D-glucosamine. UTP + N-Acetyl-alpha-D-glucosamine 1-phosphate <=> Diphosphate + UDP-N-acetyl-alpha-D-glucosamine (R00416, EC 2.7.7.23). Catalysed by bifunctional UDP-N-acetylglucosamine pyrophosphorylase / glucosamine-1-phosphate N-acetyltransferase: glmU.
Step 5: UDP-N-acetyl-alpha-D-glucosamine <=> UDP-N-acetyl-3-(1-carboxyvinyl)-D-glucosamine. Phosphoenolpyruvate + UDP-N-acetyl-alpha-D-glucosamine <=> UDP-N-acetyl-3-(1-carboxyvinyl)-D-glucosamine + Orthophosphate (R00660, EC 2.5.1.7). Catalysed by UDP-N-acetylglucosamine 1-carboxyvinyltransferase: murA (Epro_0664).
Step 6: UDP-N-acetyl-3-(1-carboxyvinyl)-D-glucosamine <=> UDP-N-acetylmuramate. UDP-N-acetylmuramate + NAD+ <=> UDP-N-acetyl-3-(1-carboxyvinyl)-D-glucosamine + NADH + H+ (R03191, EC 1.3.1.98). Catalysed by UDP-N-acetylmuramate dehydrogenase: murB (Epro_0926). Alternatively: UDP-N-acetylmuramate + NADP+ <=> UDP-N-acetyl-3-(1-carboxyvinyl)-D-glucosamine + NADPH + H+ (R03192, EC 1.3.1.98). Catalysed by UDP-N-acetylmuramate dehydrogenase: murB.

Tryptophan biosynthesis, chorismate => tryptophan (module M00023, complete in this genome):
Step 1: Chorismate <=> Anthranilate. Chorismate + Ammonia <=> Anthranilate + Pyruvate + H2O (R00985, EC 4.1.3.27). Catalysed by anthranilate synthase component I: trpE (Epro_0708); anthranilate synthase component II: trpG (Epro_0707). Alternatively: Chorismate + L-Glutamine <=> Anthranilate + Pyruvate + L-Glutamate (R00986, EC 4.1.3.27). Catalysed by anthranilate synthase component I: trpE; anthranilate synthase component II: trpG.
Step 2: Anthranilate <=> N-(5-Phospho-D-ribosyl)anthranilate. N-(5-Phospho-D-ribosyl)anthranilate + Diphosphate <=> Anthranilate + 5-Phospho-alpha-D-ribose 1-diphosphate (R01073, EC 2.4.2.18). Catalysed by anthranilate phosphoribosyltransferase: trpD (Epro_0706).
Step 3: N-(5-Phospho-D-ribosyl)anthranilate <=> 1-(2-Carboxyphenylamino)-1-deoxy-D-ribulose 5-phosphate (R03509, EC 5.3.1.24). Catalysed by phosphoribosylanthranilate isomerase: trpF (Epro_0425), trpF (Epro_0704).
Step 4: 1-(2-Carboxyphenylamino)-1-deoxy-D-ribulose 5-phosphate <=> Indoleglycerol phosphate. 1-(2-Carboxyphenylamino)-1-deoxy-D-ribulose 5-phosphate <=> Indoleglycerol phosphate + CO2 + H2O (R03508, EC 4.1.1.48). Catalysed by indole-3-glycerol phosphate synthase: trpC (Epro_0705).
Step 5: Indoleglycerol phosphate <=> L-Tryptophan. L-Serine + Indoleglycerol phosphate <=> L-Tryptophan + D-Glyceraldehyde 3-phosphate + H2O (R02722, EC 4.2.1.20). Catalysed by tryptophan synthase alpha chain: trpA (Epro_0702); tryptophan synthase beta chain: trpB (Epro_0703); tryptophan synthase beta chain: trpB (Epro_1060).

Threonine biosynthesis, aspartate => homoserine => threonine (module M00018, complete in this genome):
Step 1: L-Aspartate <=> 4-Phospho-L-aspartate. Reaction R00480 (ask), as in step 1 of module M00527.
Step 2: 4-Phospho-L-aspartate <=> L-Aspartate 4-semialdehyde. Reaction R02291 (asd), as in step 2 of module M00527.
Step 3: L-Aspartate 4-semialdehyde <=> L-Homoserine. L-Homoserine + NAD+ <=> L-Aspartate 4-semialdehyde + NADH + H+ (R01773, EC 1.1.1.3). Catalysed by homoserine dehydrogenase: hom (Epro_1057). Alternatively: L-Homoserine + NADP+ <=> L-Aspartate 4-semialdehyde + NADPH + H+ (R01775, EC 1.1.1.3). Catalysed by homoserine dehydrogenase: hom.
Step 4: L-Homoserine <=> O-Phospho-L-homoserine. ATP + L-Homoserine <=> ADP + O-Phospho-L-homoserine (R01771, EC 2.7.1.39). Catalysed by homoserine kinase: thrB (Epro_1165).
Step 5: O-Phospho-L-homoserine <=> L-Threonine. O-Phospho-L-homoserine + H2O <=> L-Threonine + Orthophosphate (R01466, EC 4.2.3.1). Catalysed by threonine synthase: thrC (Epro_0920).

Ornithine biosynthesis, glutamate => ornithine (module M00028, complete in this genome):
Step 1: L-Glutamate <=> N-Acetyl-L-glutamate. Acetyl-CoA + L-Glutamate <=> CoA + N-Acetyl-L-glutamate (R00259, EC 2.3.1.1). Catalysed by amino-acid N-acetyltransferase: argA (Epro_0334); glutamate N-acetyltransferase / amino-acid N-acetyltransferase: argJ (Epro_0955).
Step 2: N-Acetyl-L-glutamate <=> N-Acetyl-L-glutamate 5-phosphate. ATP + N-Acetyl-L-glutamate <=> ADP + N-Acetyl-L-glutamate 5-phosphate (R02649, EC 2.7.2.8). Catalysed by acetylglutamate kinase: argB (Epro_0772).
Step 3: N-Acetyl-L-glutamate 5-phosphate <=> N-Acetyl-L-glutamate 5-semialdehyde. N-Acetyl-L-glutamate 5-semialdehyde + Orthophosphate + NADP+ <=> N-Acetyl-L-glutamate 5-phosphate + NADPH + H+ (R03443, EC 1.2.1.38). Catalysed by N-acetyl-gamma-glutamyl-phosphate reductase: argC (Epro_0957).
Step 4: N-Acetyl-L-glutamate 5-semialdehyde <=> N-Acetylornithine. N-Acetylornithine + 2-Oxoglutarate <=> N-Acetyl-L-glutamate 5-semialdehyde + L-Glutamate (R02283, EC 2.6.1.11). Catalysed by acetylornithine/N-succinyldiaminopimelate aminotransferase: argD (Epro_0771).
Step 5: N-Acetylornithine <=> L-Ornithine. N-Acetylornithine + L-Glutamate <=> L-Ornithine + N-Acetyl-L-glutamate (R02282, EC 2.3.1.35). Catalysed by glutamate N-acetyltransferase / amino-acid N-acetyltransferase: argJ.

Guanine ribonucleotide biosynthesis, IMP => GDP,GTP (module M00050, complete in this genome):
Step 1: IMP <=> Xanthosine 5'-phosphate. IMP + NAD+ + H2O <=> Xanthosine 5'-phosphate + NADH + H+ (R01130, EC 1.1.1.205). Catalysed by IMP dehydrogenase: guaB (Epro_1198).
Step 2: Xanthosine 5'-phosphate <=> GMP. ATP + Xanthosine 5'-phosphate + Ammonia <=> AMP + Diphosphate + GMP (R01230, EC 6.3.5.2). Catalysed by GMP synthase (glutamine-hydrolysing): guaA (Epro_0652). Alternatively: ATP + Xanthosine 5'-phosphate + L-Glutamine + H2O <=> AMP + Diphosphate + GMP + L-Glutamate (R01231, EC 6.3.5.2). Catalysed by GMP synthase (glutamine-hydrolysing): guaA.
Step 3: GMP <=> GDP. ATP + GMP <=> ADP + GDP (R00332, EC 2.7.4.8). Catalysed by guanylate kinase: gmk (Epro_0173).
Step 4: GDP <=> GTP. ATP + GDP <=> ADP + GTP (R00330, EC 2.7.4.6). Catalysed by nucleoside-diphosphate kinase: ndk (Epro_0607).

Pyrimidine ribonucleotide biosynthesis, UMP => UDP/UTP,CDP/CTP (module M00052, complete in this genome):
Step 1: UMP <=> UDP. ATP + UMP <=> ADP + UDP (R00158, EC 2.7.4.22). Catalysed by uridylate kinase: pyrH (Epro_0270).
Step 2: UDP <=> UTP. ATP + UDP <=> ADP + UTP (R00156, EC 2.7.4.6). Catalysed by nucleoside-diphosphate kinase: ndk.
Step 3: UTP <=> CTP. ATP + UTP + Ammonia <=> ADP + Orthophosphate + CTP (R00571, EC 6.3.4.2). Catalysed by CTP synthase: pyrG (Epro_0371). Alternatively: ATP + UTP + L-Glutamine + H2O <=> ADP + Orthophosphate + CTP + L-Glutamate (R00573, EC 6.3.4.2). Catalysed by CTP synthase: pyrG.
Step 4: CTP <=> CDP. ATP + CDP <=> ADP + CTP (R00570, EC 2.7.4.6). Catalysed by nucleoside-diphosphate kinase: ndk.

ADP-LDmanHep biosynthesis, sedoheptulose-7P => ADP-LDmanHep (module M00064, complete in this genome):
Step 1: Sedoheptulose 7-phosphate <=> D-glycero-beta-D-manno-Heptose 7-phosphate (R05645, EC 5.3.1.28). Catalysed by D-sedoheptulose 7-phosphate isomerase: gmhA (Epro_1161).
Step 2: D-glycero-beta-D-manno-Heptose 7-phosphate <=> D-glycero-beta-D-manno-Heptose 1,7-bisphosphate. ATP + D-glycero-beta-D-manno-Heptose 7-phosphate <=> ADP + D-glycero-beta-D-manno-Heptose 1,7-bisphosphate (R05646, EC 2.7.1.167). Catalysed by D-glycero-beta-D-manno-heptose-7-phosphate kinase: rfaE (Epro_0076).
Step 3: D-glycero-beta-D-manno-Heptose 1,7-bisphosphate <=> D-glycero-beta-D-manno-Heptose 1-phosphate. D-glycero-beta-D-manno-Heptose 1,7-bisphosphate + H2O <=> D-glycero-beta-D-manno-Heptose 1-phosphate + Orthophosphate (R05647, EC 3.1.3.82). Catalysed by D-glycero-D-manno-heptose 1,7-bisphosphate phosphatase: gmhB (Epro_0232).
Step 4: D-glycero-beta-D-manno-Heptose 1-phosphate <=> ADP-D-glycero-beta-D-manno-heptose. ATP + D-glycero-beta-D-manno-Heptose 1-phosphate <=> Diphosphate + ADP-D-glycero-beta-D-manno-heptose (R05644, EC 2.7.7.70). Catalysed by D-glycero-beta-D-manno-heptose 1-phosphate adenylyltransferase: rfaE (Epro_1162).
Step 5: ADP-D-glycero-beta-D-manno-heptose <=> ADP-L-glycero-beta-D-manno-heptose (R05176, EC 5.1.3.20). Catalysed by ADP-L-glycero-D-manno-heptose 6-epimerase: rfaD (Epro_0075).

Citrate cycle, first carbon oxidation, oxaloacetate => 2-oxoglutarate (module M00010, complete in this genome):
Step 1: Oxaloacetate + Acetyl-CoA <=> Citrate. Citrate + CoA <=> Acetyl-CoA + H2O + Oxaloacetate (R00351, EC 2.3.3.3). Catalysed by citrate (Re)-synthase: Epro_0887.
Step 2: Citrate <=> Isocitrate. Citrate <=> cis-Aconitate + H2O (R01325, EC 4.2.1.3). Catalysed by aconitate hydratase A / 2-methylisocitrate dehydratase: Epro_1005. Then: Isocitrate <=> cis-Aconitate + H2O (R01900, EC 4.2.1.3). Catalysed by aconitate hydratase A / 2-methylisocitrate dehydratase: Epro_1005. Alternatively: Citrate <=> Isocitrate (R01324, EC 4.2.1.3). Catalysed by aconitate hydratase A / 2-methylisocitrate dehydratase: Epro_1005.
Step 3: Isocitrate <=> 2-Oxoglutarate. Isocitrate + NAD+ <=> 2-Oxoglutarate + CO2 + NADH + H+ (R00709, EC 1.1.1.41). Catalysed by isocitrate dehydrogenase (NAD+): icd (Epro_0346).

NAD biosynthesis, aspartate => quinolinate => NAD (module M00115, complete in this genome):
Step 1: L-Aspartate <=> Iminoaspartate. L-Aspartate + Oxygen <=> Iminoaspartate + Hydrogen peroxide (R00481, EC 1.4.3.16). Catalysed by L-aspartate oxidase: nadB (Epro_0748).
Step 2: Iminoaspartate <=> Quinolinate. Quinolinate + 2 H2O + Orthophosphate <=> Iminoaspartate + Glycerone phosphate (R04292, EC 2.5.1.72). Catalysed by quinolinate synthase: nadA (Epro_1024).
Step 3: Quinolinate <=> Nicotinate D-ribonucleotide. Nicotinate D-ribonucleotide + Diphosphate + CO2 <=> Quinolinate + 5-Phospho-alpha-D-ribose 1-diphosphate (R03348, EC 2.4.2.19). Catalysed by nicotinate-nucleotide pyrophosphorylase (carboxylating): nadC (Epro_0536).
Step 4: Nicotinate D-ribonucleotide <=> Deamino-NAD+. ATP + Nicotinate D-ribonucleotide <=> Diphosphate + Deamino-NAD+ (R03005, EC 2.7.7.18). Catalysed by nicotinate-nucleotide adenylyltransferase: nadD (Epro_1002).
Step 5: Deamino-NAD+ <=> NAD+. ATP + Deamino-NAD+ + L-Glutamine + H2O <=> AMP + Diphosphate + NAD+ + L-Glutamate (R00257, EC 6.3.5.1). Catalysed by NAD+ synthase (glutamine-hydrolysing): nadE (Epro_1053).

Adenine ribonucleotide biosynthesis, IMP => ADP,ATP (module M00049, complete in this genome):
Step 1: IMP <=> N6-(1,2-Dicarboxyethyl)-AMP. GTP + IMP + L-Aspartate <=> GDP + Orthophosphate + N6-(1,2-Dicarboxyethyl)-AMP (R01135, EC 6.3.4.4). Catalysed by adenylosuccinate synthase: purA (Epro_0659).
Step 2: N6-(1,2-Dicarboxyethyl)-AMP <=> AMP. N6-(1,2-Dicarboxyethyl)-AMP <=> Fumarate + AMP (R01083, EC 4.3.2.2). Catalysed by adenylosuccinate lyase: purB (Epro_0629).
Step 3: AMP <=> ADP. ATP + AMP <=> 2 ADP (R00127, EC 2.7.4.3). Catalysed by adenylate kinase: adk (Epro_1315).
Step 4: ADP <=> ATP. ATP + NDP <=> ADP + Nucleoside triphosphate (R00331, EC 2.7.4.6). Catalysed by nucleoside-diphosphate kinase: ndk.

CMP-KDO biosynthesis, ribulose-5P => CMP-KDO (module M00063, complete in this genome):
Step 1: D-Ribulose 5-phosphate <=> D-Arabinose 5-phosphate. D-Arabinose 5-phosphate <=> D-Ribulose 5-phosphate (R01530, EC 5.3.1.13). Catalysed by arabinose-5-phosphate isomerase: kdsD (Epro_0426).
Step 2: D-Arabinose 5-phosphate <=> 3-Deoxy-D-manno-octulosonate 8-phosphate. 3-Deoxy-D-manno-octulosonate 8-phosphate + Orthophosphate <=> Phosphoenolpyruvate + D-Arabinose 5-phosphate + H2O (R03254, EC 2.5.1.55). Catalysed by 2-dehydro-3-deoxyphosphooctonate aldolase (KDO 8-P synthase): kdsA (Epro_0078).
Step 3: 3-Deoxy-D-manno-octulosonate 8-phosphate <=> 3-Deoxy-D-manno-octulosonate. 3-Deoxy-D-manno-octulosonate 8-phosphate + H2O <=> 3-Deoxy-D-manno-octulosonate + Orthophosphate (R03350, EC 3.1.3.45). Catalysed by 3-deoxy-D-manno-octulosonate 8-phosphate phosphatase (KDO 8-P phosphatase): kdsC (Epro_0080).
Step 4: 3-Deoxy-D-manno-octulosonate <=> CMP-3-deoxy-D-manno-octulosonate. CTP + 3-Deoxy-D-manno-octulosonate <=> Diphosphate + CMP-3-deoxy-D-manno-octulosonate (R03351, EC 2.7.7.38). Catalysed by 3-deoxy-manno-octulosonate cytidylyltransferase (CMP-KDO synthetase): kdsB (Epro_0077).

Coenzyme A biosynthesis, pantothenate => CoA (module M00120, complete in this genome):
Step 1: Pantothenate <=> D-4'-Phosphopantothenate. ATP + Pantothenate <=> ADP + D-4'-Phosphopantothenate (R03018, EC 2.7.1.33). Catalysed by type III pantothenate kinase: coaX (Epro_0157).
Step 2: D-4'-Phosphopantothenate <=> (R)-4'-Phosphopantothenoyl-L-cysteine. CTP + D-4'-Phosphopantothenate + L-Cysteine <=> CMP + Diphosphate + (R)-4'-Phosphopantothenoyl-L-cysteine (R04231, EC 6.3.2.5). Catalysed by phosphopantothenate---cysteine ligase (CTP): coaB (Epro_0176).
Step 3: (R)-4'-Phosphopantothenoyl-L-cysteine <=> Pantetheine 4'-phosphate. (R)-4'-Phosphopantothenoyl-L-cysteine <=> Pantetheine 4'-phosphate + CO2 (R03269, EC 4.1.1.36). Catalysed by phosphopantothenoylcysteine decarboxylase: coaC (Epro_0175).
Step 4: Pantetheine 4'-phosphate <=> Dephospho-CoA. ATP + Pantetheine 4'-phosphate <=> Diphosphate + Dephospho-CoA (R03035, EC 2.7.7.3). Catalysed by pantetheine-phosphate adenylyltransferase: coaD (Epro_0464).
Step 5: Dephospho-CoA <=> CoA. ATP + Dephospho-CoA <=> ADP + CoA (R00130, EC 2.7.1.24). Catalysed by dephospho-CoA kinase: coaE (Epro_0669).

Glycine cleavage system (module M00621, complete in this genome):
Step 1: Glycine + Lipoylprotein <=> [Protein]-S8-aminomethyldihydrolipoyllysine + CO2 (R03425, EC 1.4.4.2). Catalysed by glycine cleavage system P protein (glycine dehydrogenase) subunit 1: gcvPA (Epro_0384); glycine cleavage system P protein (glycine dehydrogenase) subunit 2: gcvPB (Epro_0386).
Step 2: [Protein]-S8-aminomethyldihydrolipoyllysine + Tetrahydrofolate <=> Dihydrolipoylprotein + 5,10-Methylenetetrahydrofolate + Ammonia (R04125, EC 2.1.2.10). Catalysed by glycine cleavage system T protein (aminomethyltransferase): gcvT (Epro_0282).
Step 3: Dihydrolipoylprotein <=> Lipoylprotein. Dihydrolipoylprotein + NAD+ <=> Lipoylprotein + NADH + H+ (R03815, EC 1.8.1.4). Catalysed by dihydrolipoyl dehydrogenase: Epro_0281.
Step 4: From the substrate of step 2: Glycine + Tetrahydrofolate <=> Ammonia + 5,10-Methylenetetrahydrofolate. Glycine + Tetrahydrofolate + NAD+ <=> 5,10-Methylenetetrahydrofolate + Ammonia + CO2 + NADH + H+ (R01221, EC 1.4.1.27). Catalysed by glycine cleavage system P protein (glycine dehydrogenase) subunit 1: gcvPA; glycine cleavage system P protein (glycine dehydrogenase) subunit 2: gcvPB; dihydrolipoyl dehydrogenase: Epro_0281; glycine cleavage system T protein (aminomethyltransferase): gcvT; glycine cleavage system H protein: gcvH (Epro_0383).

Leucine biosynthesis, 2-oxoisovalerate => 2-oxoisocaproate (module M00432, complete in this genome):
Step 1: 3-Methyl-2-oxobutanoic acid + Acetyl-CoA <=> alpha-Isopropylmalate. alpha-Isopropylmalate + CoA <=> Acetyl-CoA + 3-Methyl-2-oxobutanoic acid + H2O (R01213, EC 2.3.3.13). Catalysed by 2-isopropylmalate synthase: leuA (Epro_0501), Epro_1167.
Step 2: alpha-Isopropylmalate => (2R,3S)-3-Isopropylmalate. alpha-Isopropylmalate <=> 2-Isopropylmaleate + H2O (R03968, EC 4.2.1.33). Catalysed by 3-isopropylmalate/(R)-2-methylmalate dehydratase large subunit: leuC (Epro_0502); 3-isopropylmalate/(R)-2-methylmalate dehydratase small subunit: leuD (Epro_0503). Then: (2R,3S)-3-Isopropylmalate <=> 2-Isopropylmaleate + H2O (R04001, EC 4.2.1.33). Catalysed by 3-isopropylmalate/(R)-2-methylmalate dehydratase large subunit: leuC; 3-isopropylmalate/(R)-2-methylmalate dehydratase small subunit: leuD.
Step 3: (2R,3S)-3-Isopropylmalate <=> 4-Methyl-2-oxopentanoate. (2R,3S)-3-Isopropylmalate + NAD+ <=> (2S)-2-Isopropyl-3-oxosuccinate + NADH + H+ (R04426, EC 1.1.1.85). Catalysed by 3-isopropylmalate dehydrogenase: leuB (Epro_0504). Then: 4-Methyl-2-oxopentanoate + CO2 <=> (2S)-2-Isopropyl-3-oxosuccinate (R01652). Non-enzymatic.

Fatty acid biosynthesis, initiation (module M00082, complete in this genome):
Step 1: Acetyl-CoA <=> Malonyl-CoA. ATP + Acetyl-CoA + HCO3- <=> ADP + Orthophosphate + Malonyl-CoA (R00742, EC 6.4.1.2). Catalysed by acetyl-CoA carboxylase, biotin carboxylase subunit: accC (Epro_1160); acetyl-CoA carboxylase carboxyl transferase subunit alpha: accA (Epro_0026); acetyl-CoA carboxylase carboxyl transferase subunit beta: accD (Epro_0427); acetyl-CoA carboxylase biotin carboxyl carrier protein: accB (Epro_0580), accB (Epro_1159).
Step 2: Malonyl-CoA <=> Malonyl-[acyl-carrier protein]. Malonyl-CoA + Acyl-carrier protein <=> CoA + Malonyl-[acyl-carrier protein] (R01626, EC 2.3.1.39). Catalysed by [acyl-carrier-protein] S-malonyltransferase: fabD (Epro_0352).
Step 3: From the substrate of step 1: Acetyl-CoA <=> Acetyl-[acyl-carrier protein]. Reaction R01624. No gene is listed for this step.
Step 4: Acetyl-[acyl-carrier protein] + Malonyl-[acyl-carrier protein] <=> Acetoacetyl-[acp]. Acetyl-[acyl-carrier protein] + Malonyl-[acyl-carrier protein] <=> Acetoacetyl-[acp] + CO2 + Acyl-carrier protein (R04355, EC 2.3.1.179). Catalysed by 3-oxoacyl-[acyl-carrier-protein] synthase II: fabF (Epro_0355), Epro_0935, Epro_0949.
  Alternative to steps 3-4: Acetyl-CoA + Malonyl-[acyl-carrier protein] <=> Acetoacetyl-[acp]. Acetyl-CoA + Malonyl-[acyl-carrier protein] <=> Acetoacetyl-[acp] + CoA + CO2 (R10707, EC 2.3.1.180). Catalysed by 3-oxoacyl-[acyl-carrier-protein] synthase III: fabH (Epro_0351).

Pyruvate oxidation, pyruvate => acetyl-CoA (module M00307, complete in this genome):
Step 1: Pyruvate + Thiamin diphosphate => 2-(alpha-Hydroxyethyl)thiamine diphosphate. Pyruvate + Thiamin diphosphate <=> 2-(alpha-Hydroxyethyl)thiamine diphosphate + CO2 (R00014, EC 2.2.1.6). Catalysed by acetolactate synthase I/II/III large subunit: ilvB; acetolactate synthase I/III small subunit: ilvH.
Step 2: 2-(alpha-Hydroxyethyl)thiamine diphosphate + Enzyme N6-(lipoyl)lysine => [Dihydrolipoyllysine-residue acetyltransferase] S-acetyldihydrolipoyllysine + Thiamin diphosphate. Reaction R03270. No gene is listed for this step.
Step 3: [Dihydrolipoyllysine-residue acetyltransferase] S-acetyldihydrolipoyllysine => Acetyl-CoA + Enzyme N6-(dihydrolipoyl)lysine. Reaction R02569. No gene is listed for this step.
  Alternative to steps 1-3: Pyruvate <=> Acetyl-CoA. Pyruvate + CoA + NAD+ <=> Acetyl-CoA + CO2 + NADH + H+ (R00209, EC 1.2.1.104). Catalysed by dihydrolipoyl dehydrogenase: Epro_0281. Alternatively: 2 Reduced ferredoxin + Acetyl-CoA + CO2 + 2 H+ <=> 2 Oxidized ferredoxin + Pyruvate + CoA (R01196, EC 1.2.7.1, 1.2.7.11). Catalysed by 2-oxoglutarate/2-oxoacid ferredoxin oxidoreductase subunit alpha: vorB (Epro_0338); 2-oxoglutarate/2-oxoacid ferredoxin oxidoreductase subunit beta: Epro_0337; pyruvate-ferredoxin/flavodoxin oxidoreductase: ydbK (Epro_0970). Alternatively: Pyruvate + CoA + Oxidized flavodoxin <=> Acetyl-CoA + CO2 + Reduced flavodoxin (R10866, EC 1.2.8.1). Catalysed by pyruvate-ferredoxin/flavodoxin oxidoreductase: ydbK.
Step 4: Enzyme N6-(dihydrolipoyl)lysine <=> Enzyme N6-(lipoyl)lysine. Enzyme N6-(dihydrolipoyl)lysine + NAD+ <=> Enzyme N6-(lipoyl)lysine + NADH + H+ (R07618, EC 1.8.1.4). Catalysed by dihydrolipoyl dehydrogenase: Epro_0281.

Proline biosynthesis, glutamate => proline (module M00015, complete in this genome):
Step 1: L-Glutamate <=> L-Glutamyl 5-phosphate. ATP + L-Glutamate <=> ADP + L-Glutamyl 5-phosphate (R00239, EC 2.7.2.11). Catalysed by glutamate 5-kinase: proB (Epro_0821).
Step 2: L-Glutamyl 5-phosphate <=> L-Glutamate 5-semialdehyde. L-Glutamate 5-semialdehyde + Orthophosphate + NADP+ <=> L-Glutamyl 5-phosphate + NADPH + H+ (R03313, EC 1.2.1.41). Catalysed by glutamate-5-semialdehyde dehydrogenase: proA (Epro_1003).
Step 3: L-Glutamate 5-semialdehyde <=> (S)-1-Pyrroline-5-carboxylate. L-Glutamate 5-semialdehyde <=> (S)-1-Pyrroline-5-carboxylate + H2O (R03314). Non-enzymatic.
Step 4: (S)-1-Pyrroline-5-carboxylate <=> L-Proline. L-Proline + NADP+ <=> (S)-1-Pyrroline-5-carboxylate + NADPH + H+ (R01251, EC 1.5.1.2). Catalysed by pyrroline-5-carboxylate reductase: proC (Epro_0162).

Phosphatidylethanolamine (PE) biosynthesis, PA => PS => PE (module M00093, complete in this genome):
Step 1: Phosphatidate <=> CDP-diacylglycerol. CTP + Phosphatidate <=> Diphosphate + CDP-diacylglycerol (R01799, EC 2.7.7.41). Catalysed by phosphatidate cytidylyltransferase: cdsA (Epro_0274).
Step 2: CDP-diacylglycerol <=> Phosphatidylserine. CDP-diacylglycerol + L-Serine <=> CMP + Phosphatidylserine (R01800, EC 2.7.8.8). Catalysed by CDP-diacylglycerol---serine O-phosphatidyltransferase: pssA (Epro_0500).
Step 3: Phosphatidylserine <=> Phosphatidylethanolamine. Phosphatidylserine <=> Phosphatidylethanolamine + CO2 (R02055, EC 4.1.1.65). Catalysed by phosphatidylserine decarboxylase: psd (Epro_0499).

Arginine biosynthesis, ornithine => arginine (module M00844, complete in this genome):
Step 1: Carbamoyl phosphate + L-Ornithine <=> L-Citrulline. Carbamoyl phosphate + L-Ornithine <=> Orthophosphate + L-Citrulline (R01398, EC 2.1.3.3). Catalysed by ornithine carbamoyltransferase: argF (Epro_0881).
Step 2: L-Citrulline + L-Aspartate <=> N-(L-Arginino)succinate. ATP + L-Citrulline + L-Aspartate <=> AMP + Diphosphate + N-(L-Arginino)succinate (R01954, EC 6.3.4.5). Catalysed by argininosuccinate synthase: argG (Epro_0768).
Step 3: N-(L-Arginino)succinate <=> L-Arginine + Fumarate. N-(L-Arginino)succinate <=> Fumarate + L-Arginine (R01086, EC 4.3.2.1). Catalysed by argininosuccinate lyase: argH (Epro_0767).

Cysteine biosynthesis, serine => cysteine (module M00021, complete in this genome):
Step 1: L-Serine <=> O-Acetyl-L-serine. L-Serine + Acetyl-CoA <=> O-Acetyl-L-serine + CoA (R00586, EC 2.3.1.30). Catalysed by serine O-acetyltransferase: cysE (Epro_1011).
Step 2: O-Acetyl-L-serine + Hydrogen sulfide <=> L-Cysteine. O-Acetyl-L-serine + Hydrogen sulfide <=> L-Cysteine + Acetate (R00897, EC 2.5.1.47). Catalysed by cysteine synthase: cysK (Epro_0690), cysK (Epro_0698).

Phosphate acetyltransferase-acetate kinase pathway, acetyl-CoA => acetate (module M00579, complete in this genome):
Step 1: Acetyl-CoA <=> Acetyl phosphate. Acetyl-CoA + Orthophosphate <=> CoA + Acetyl phosphate (R00230, EC 2.3.1.8). Catalysed by phosphate acetyltransferase: pta (Epro_1268).
Step 2: Acetyl phosphate <=> Acetate. ATP + Acetate <=> ADP + Acetyl phosphate (R00315, EC 2.7.2.1). Catalysed by acetate kinase: ackA (Epro_0347).

De novo purine biosynthesis, PRPP + glutamine => IMP (module M00048, partly present):
Step 1: 5-Phospho-alpha-D-ribose 1-diphosphate + L-Glutamine <=> 5-Phosphoribosylamine. 5-Phosphoribosylamine + Diphosphate + L-Glutamate <=> L-Glutamine + 5-Phospho-alpha-D-ribose 1-diphosphate + H2O (R01072, EC 2.4.2.14). Catalysed by amidophosphoribosyltransferase: purF (Epro_0370).
Step 2: 5-Phosphoribosylamine <=> 5'-Phosphoribosylglycinamide. ATP + 5-Phosphoribosylamine + Glycine <=> ADP + Orthophosphate + 5'-Phosphoribosylglycinamide (R04144, EC 6.3.4.13). Catalysed by phosphoribosylamine---glycine ligase: purD (Epro_0639).
Step 3: 5'-Phosphoribosylglycinamide <=> 5'-Phosphoribosyl-N-formylglycinamide. 10-Formyltetrahydrofolate + 5'-Phosphoribosylglycinamide <=> Tetrahydrofolate + 5'-Phosphoribosyl-N-formylglycinamide (R04325, EC 2.1.2.2). Catalysed by phosphoribosylglycinamide formyltransferase 1: purN (Epro_0630).
